TCA cycle V (2-oxoglutarate synthase) in an organism or community that the file does not name
Subsystem of output_orthofinder_from_IAI1 (PaulineGHG/aucomana), a genome-scale metabolic model of an organism or community that the file does not name. It holds 8 reactions and 16 genes.

1. fumarate hydratase (fumarase C),aerobic Class II
   (S)-malate <=> H2O + fumarate  (cytosol)
   Genes: (EC042_1780) or (EC042_4487) or (EC042_1779)

2. fumarate reductase (anaerobic)
   an electron-transfer quinone + succinate <=> an electron-transfer quinol + fumarate  (cytosol)
   Genes: (EC042_4629) or (EC042_4630) or (EC042_0742) or (EC042_0741)

3. malate dehydrogenase, NAD(P)-binding
   (S)-malate + NAD+ <=> oxaloacetate + NADH + H+  (cytosol)
   Genes: (EC042_3521) or (EC042_1612)

4. 2-methylcitrate synthase
   acetyl-CoA + H2O + oxaloacetate => citrate + coenzyme A + H+  (cytosol)
   Genes: (EC042_0369) or (EC042_0737)

5. aconitate hydratase 1
   citrate <=> cis-aconitate + H2O  (cytosol)
   Genes: (EC042_1401) or (EC042_0117)

6. cis-aconitate hydratase
   cis-aconitate + H2O <=> D-threo-isocitrate  (cytosol)
   Genes: (EC042_1401) or (EC042_0117)

7. isocitrate dehydrogenase, specific for NADP+; e14 prophage
   D-threo-isocitrate + NADP+ <=> 2-oxoglutarate + CO2 + NADPH  (cytosol)
   Genes: EC042_1207

8. succinyl-CoA synthetase
   succinate + coenzyme A + ATP <=> succinyl-CoA + ADP + phosphate  (cytosol)
   Genes: (EC042_0746) or (EC042_0745)